De Novo Triacylglycerol Biosynthesis TG(18:0/22:1(13Z)/18:0) (SMP0152349)

Organism: Bos taurus
Category: Metabolite Pathway / Metabolic
Propagated by homology from SMP0018532

Reactions among these elements:
1. Dihydroxyacetone phosphate + NADH => Glycerol 3-phosphate + NAD; catalyst: Glycerol-3-phosphate dehydrogenase [NAD(+)], cytoplasmic (GPD1)
2. Stearoyl-CoA + Glycerol 3-phosphate => Coenzyme A + LysoPA(18:0/0:0); catalyst: Glycerol-3-phosphate acyltransferase (GNPAT), glycerol-3-phosphate acyltransferase
3. LysoPA(18:0/0:0) + Erucoyl-CoA => Coenzyme A + PA(18:0/22:1(13Z)); catalyst: 1-Acyl-sn-glycerol-3-phosphate acyltransferase (AGPAT1)
4. PA(18:0/22:1(13Z)) + Water => DG(18:0/22:1(13Z)/0:0) + Phosphate; catalyst: Phosphatidate phosphatase
5. DG(18:0/22:1(13Z)/0:0) + Stearoyl-CoA => TG(18:0/22:1(13Z)/18:0) + Coenzyme A; catalyst: Diacylglycerol O-acyltransferase

Proteins:
Glycerol-3-phosphate dehydrogenase [NAD(+)], cytoplasmic (GPD1, Q5EA88)

Metabolites:
Coenzyme A; DG(18:0/22:1(13Z)/0:0); Dihydroxyacetone phosphate; Erucoyl-CoA; Glycerol 3-phosphate; Hydrogen Ion; LysoPA(18:0/0:0); NAD; NADH; PA(18:0/22:1(13Z)); Phosphate; Stearoyl-CoA; TG(18:0/22:1(13Z)/18:0); Water

Summary:
A triglyceride (TG, triacylglycerol, TAG, or triacylglyceride) is an ester derived from glycerol and three fatty acids. Triglycerides are the main constituents of body fat in humans and other animals, as well as vegetable fat. They are also present in the blood to enable the bidirectional transference of adipose fat and blood glucose from the liver, and are a major component of human skin oils. (Wikipedia) De novo biosynthesis of triglycerides is also known as the phosphatidic acid pathway, and it is mainly associated with the liver and adipose tissue. All membrane-localized enzymes are coloured dark green in the image. First, dihydroxyacetone phosphate (or glycerone phosphate) from glycolysis is used by the cytosolic enzyme glycerol-3-phosphate dehydrogenase [NAD(+)] to synthesize sn-glycerol 3-phosphate. Second, the mitochondrial outer membrane enzyme glycerol-3-phosphate acyltransferase esterifies an acyl-group to the sn-1 position of sn-glycerol 3-phosphate to form 1-acyl-sn-glycerol 3-phosphate (lysophosphatidic acid or LPA). The next three steps are localized to the endoplasmic reticulum membrane. The enzyme 1-acyl-sn-glycerol-3-phosphate acyltransferase converts LPA into phosphatidic acid (1,2-diacyl-sn-glycerol 3-phosphate) by esterifying an acyl-group to the sn-2 position of the glycerol backbone. Next, magnesium-dependent phosphatidate phosphatase catalyzes the conversion of phosphatidic acid into diacylglycerol. Last, the enzyme diacylglycerol O-acyltransferase synthesizes triacylglycerol from diacylglycerol and a fatty acyl-CoA.

References:
PMID 16305752, PMID 16276094, PMID 11860120, PMID 19393038, PMID 11827942, PMID 12077321